Oscillatoria_nigro-viridis_PCC_7112_net_KBase_model (jackmeersman/ComputationalBiologyResearch): Pentose and glucuronate interconversions
Organism: an organism or community that the file does not name
6 reactions and 7 genes.
The model file names no subsystems; reactions are grouped by the subsystem or pathway that their identifiers have in BiGG, VMH, KEGG or MetaCyc, so a group may be only a fragment of its pathway.

reaction | equation | compartment | EC | gene rule | PMID
rxn01292_c0: L Arabinose aldose ketose isomerase | L-Arabinose ⇌ L-Ribulose | cytosol_0 | 5.3.1.4 | kb|g.26006.CDS.7597 or kb|g.26006.CDS.5741 or kb|g.26006.CDS.1648 | -
rxn01044_c0: D xylose aldose ketose isomerase | Xylose ⇌ D-Lyxulose | cytosol_0 | 5.3.1.5 | kb|g.26006.CDS.6643 | -
rxn02321_c0: L-ribulose-5-phosphate 3-epimerase | L-ribulose-5-phosphate ⇌ L-Xylulose 5-phosphate | cytosol_0 | 5.-.-.-, 5.1.3.1, 5.1.3.22 | kb|g.26006.CDS.2904 | -
rxn01308_c0: L xylulose 1 phosphate glycolaldehyde lyase glycerone phosphate forming | L-Xylulose 1-phosphate ⇌ Glycerone-phosphate + Glycolaldehyde | cytosol_0 | 4.1.2.19 | kb|g.26006.CDS.6974 | -
rxn00213_c0: UTP:alpha-D-glucose-1-phosphate uridylyltransferase | UTP + Glucose-1-phosphate → UDP-glucose + PPi | cytosol_0 | 2.7.7.9 | unknown gene | -
rxn00211_c0: UDP glucose NAD 6 oxidoreductase | H2O + 2 NAD + UDP-glucose ⇌ 2 NADH + 3 H+ + UDPglucuronate | cytosol_0 | 1.1.1.22 | kb|g.26006.CDS.3077 | -

Genes: kb|g.26006.CDS.3077, kb|g.26006.CDS.7597, kb|g.26006.CDS.5741, kb|g.26006.CDS.1648, kb|g.26006.CDS.6643, kb|g.26006.CDS.2904, kb|g.26006.CDS.6974